AGORA2 Staphylococcus aureus M0104: Pyrimidine catabolism
Organism: Staphylococcus aureus M0104
10 reactions and 4 genes.

- dCMP + H2O + H+ <=> dUMP + Ammonium in the cytosol. DCMP Deaminase (EC 3.5.4.12), encoded by B952_RS15725.
- dUMP + H2O => Deoxyuridine + phosphate in the cytosol. 5-Nucleotidase (dUMP) (EC 3.1.3.5, 3.1.3.89), encoded by B952_RS07710.
- H2O + UMP => phosphate + Uridine in the cytosol. 5-Nucleotidase (UMP) (EC 3.1.3.5), encoded by B952_RS07710.
- phosphate + Uridine <=> alpha-D-Ribose 1-phosphate + uracil in the cytosol. Pyrimidine-Nucleoside Phosphorylase (Uracil) (EC 2.4.2.2, 2.4.2.3), encoded by B952_RS04770.
- cytosine + alpha-D-Ribose 1-phosphate <=> Cytidine + phosphate in the cytosol. pyrimidine nucleoside phosphorylase cytosine (EC 2.4.2.2), encoded by B952_RS04770.
- Cytidine + H2O + H+ => Ammonium + Uridine in the cytosol. Cytidine Deaminase (EC 3.5.4.5), encoded by B952_RS15625.
- dCMP + H2O => Deoxycytidine + phosphate in the cytosol. 5-Nucleotidase (dCMP) (EC 3.1.3.5, 3.1.3.89), encoded by B952_RS07710.
- Deoxycytidine + H2O + H+ => Deoxyuridine + Ammonium in the cytosol. Deoxycytidine Deaminase (EC 3.5.4.5), encoded by B952_RS15625.
- CMP + H2O => Cytidine + phosphate in the cytosol. 5-Nucleotidase (CMP) (EC 3.1.3.5, 3.1.3.91), encoded by B952_RS07710.
- dTMP + H2O => phosphate + Thymidine in the cytosol. 5-Nucleotidase (dTMP) (EC 3.1.3.35, 3.1.3.5, 3.1.3.89), encoded by B952_RS07710.